De Novo Triacylglycerol Biosynthesis TG(16:1(9Z)/16:1(9Z)/16:1(9Z)) (SMP0074222, PW075238)

Organism: Bos taurus
Category: Metabolic

Summary:
A triglyceride (TG, triacylglycerol, TAG, or triacylglyceride) is an ester derived from glycerol and three fatty acids. Triglycerides are the main constituents of body fat in humans and other animals, as well as vegetable fat. They are also present in the blood to enable the bidirectional transference of adipose fat and blood glucose from the liver, and are a major component of human skin oils (Wikipedia). De novo biosynthesis of triglycerides is also known as the phosphatidic acid pathway, and it is mainly associated with the liver and adipose tissue. All membrane-localized enzymes are coloured dark green in the image. First, dihydroxyacetone phosphate (or glycerone phosphate) from glycolysis is used by the cytosolic enzyme glycerol-3-phosphate dehydrogenase [NAD(+)] to synthesize sn-glycerol 3-phosphate. Second, the mitochondrial outer membrane enzyme glycerol-3-phosphate acyltransferase esterifies an acyl-group to the sn-1 position of sn-glycerol 3-phosphate to form 1-acyl-sn-glycerol 3-phosphate (lysophosphatidic acid or LPA). The next three steps are localized to the endoplasmic reticulum membrane. The enzyme 1-acyl-sn-glycerol-3-phosphate acyltransferase converts LPA into phosphatidic acid (1,2-diacyl-sn-glycerol 3-phosphate) by esterifying an acyl-group to the sn-2 position of the glycerol backbone. Next, magnesium-dependent phosphatidate phosphatase catalyzes the conversion of phosphatidic acid into diacylglycerol. Last, the enzyme diacylglycerol O-acyltransferase synthesizes triacylglycerol from diacylglycerol and a fatty acyl-CoA.

Steps:
1. NADH + Dihydroxyacetone phosphate + Hydrogen Ion => NAD + Glycerol 3-phosphate; enzyme: Glycerol-3-phosphate dehydrogenase [NAD(+)], cytoplasmic (GPD1)
2. Palmitoleyl-CoA + Glycerol 3-phosphate => Coenzyme A + LPA(16:1(9Z)/0:0); enzyme: Dihydroxyacetone phosphate acyltransferase (GNPAT)
3. Transport: LPA(16:1(9Z)/0:0) [Mitochondrial Outer Membrane] => LPA(16:1(9Z)/0:0) [Endoplasmic Reticulum Membrane]
4. LPA(16:1(9Z)/0:0) + Palmitoleyl-CoA => Coenzyme A + PA(16:1(9Z)/16:1(9Z)); enzyme: 1-acyl-sn-glycerol-3-phosphate acyltransferase alpha (AGPAT1)
5. Water + PA(16:1(9Z)/16:1(9Z)) => DG(16:1(9Z)/16:1(9Z)/0:0) + Phosphate; enzyme: Lipin 1 (LPIN1)
6. DG(16:1(9Z)/16:1(9Z)/0:0) + Palmitoleyl-CoA => Coenzyme A + TG(16:1(9Z)/16:1(9Z)/16:1(9Z))[iso]; enzyme: Diacylglycerol O-acyltransferase 1 (DGAT1)

Linked pathways:
Glycolysis via Dihydroxyacetone phosphate

Proteins:
Glycerol-3-phosphate dehydrogenase [NAD(+)], cytoplasmic (GPD1, Q5EA88); Dihydroxyacetone phosphate acyltransferase (GNPAT, A4IF87); Lipin 1 (LPIN1, E1BPE8); Diacylglycerol O-acyltransferase 1 (DGAT1, Q8MK44); 1-acyl-sn-glycerol-3-phosphate acyltransferase alpha (AGPAT1, Q95JH2)

Metabolites:
Coenzyme A; DG(16:1(9Z)/16:1(9Z)/0:0); Dihydroxyacetone phosphate; Glycerol 3-phosphate; Hydrogen Ion; LPA(16:1(9Z)/0:0); NAD; NADH; PA(16:1(9Z)/16:1(9Z)); Palmitoleyl-CoA; Phosphate; TG(16:1(9Z)/16:1(9Z)/16:1(9Z))[iso]; Water